1334 (emmaatlls/git_repository_emma): Pyrimidine catabolism
Organism: an organism or community that the file does not name
4 reactions and 2 genes.
The model file names no subsystems; reactions are grouped by the subsystem or pathway that their identifiers have in BiGG, VMH, KEGG or MetaCyc, so a group may be only a fragment of its pathway.

reaction | equation | compartment | EC | gene rule | PMID
Dihydropyrimidinase (5,6-dihydrouracil) | 5,6-dihydrouracil + H2O → N-Carbamoyl-beta-alanine + H+ | cytosol | 3.5.2.2 | BIPGIN_01657 | -
B-ureidopropionase | N-Carbamoyl-beta-alanine + H2O + 2 H+ → Beta-Alanine + CO2 + Ammonium | cytosol | 3.5.1.6 | BIPGIN_02275 | -
Dihydropyrimidinase (dihydrothymine) | 5,6-Dihydrothymine + H2O → 3-Ureidoisobutyrate + H+ | cytosol | 3.5.2.2 | BIPGIN_01657 | -
Dihydrothymin dehydrogenase (NADP) | 5,6-Dihydrothymine + NADP+ ⇌ H+ + NADPH + Thymine | cytosol | 1.3.1.2 | - | -